# De Novo Triacylglycerol Biosynthesis TG(14:0/20:5(5Z,8Z,11Z,14Z,17Z)/15:0) (PW133854)

Organism: Mus musculus
Category: Metabolic
Propagated by homology from PW017718

## Description
A triglyceride (TG, triacylglycerol, TAG, or triacylglyceride) is an ester derived from glycerol and three fatty acids. Triglycerides are the main constituents of body fat in humans and other animals, as well as vegetable fat. They are also present in the blood to enable the bidirectional transference of adipose fat and blood glucose from the liver, and are a major component of human skin oils. (Wikipedia) De novo biosynthesis of triglycerides is also known as the phosphatidic acid pathway, and it is mainly associated with the liver and adipose tissue. All membrane-localized enzymes are coloured dark green in the image. First, dihydroxyacetone phosphate (or glycerone phosphate) from glycolysis is used by the cytosolic enzyme glycerol-3-phosphate dehydrogenase [NAD(+)] to synthesize sn-glycerol 3-phosphate. Second, the mitochondrial outer membrane enzyme glycerol-3-phosphate acyltransferase esterifies an acyl-group to the sn-1 position of sn-glycerol 3-phosphate to form 1-acyl-sn-glycerol 3-phosphate (lysophosphatidic acid or LPA). The next three steps are localized to the endoplasmic reticulum membrane. The enzyme 1-acyl-sn-glycerol-3-phosphate acyltransferase converts LPA into phosphatidic acid (1,2-diacyl-sn-glycerol 3-phosphate) by esterifying an acyl-group to the sn-2 position of the glycerol backbone. Next, magnesium-dependent phosphatidate phosphatase catalyzes the conversion of phosphatidic acid into diacylglycerol. Last, the enzyme diacylglycerol O-acyltransferase synthesizes triacylglycerol from diacylglycerol and a fatty acyl-CoA.

## Proteins
Glycerol-3-phosphate dehydrogenase [NAD(+)], cytoplasmic (Gpd1, P13707)

## Metabolites
Coenzyme A; DG(14:0/20:5(5Z,8Z,11Z,14Z,17Z)/0:0); Dihydroxyacetone phosphate; Eicosapentaenoyl-CoA; Glycerol 3-phosphate; Hydrogen Ion; LysoPA(14:0/0:0); NAD; NADH; PA(14:0/20:5(5Z,8Z,11Z,14Z,17Z)); Pentadecanoyl-CoA; Phosphate; Tetradecanoyl-CoA ; TG(14:0/20:5(5Z,8Z,11Z,14Z,17Z)/15:0); Water

## Reactions among these elements
1. Dihydroxyacetone phosphate + NADH => Glycerol 3-phosphate + NAD; catalysed by Glycerol-3-phosphate dehydrogenase [NAD(+)], cytoplasmic (Gpd1)
2. Tetradecanoyl-CoA  + Glycerol 3-phosphate => Coenzyme A + LysoPA(14:0/0:0); catalysed by Glycerol-3-phosphate acyltransferase (Gpam), glycerol-3-phosphate acyltransferase
3. LysoPA(14:0/0:0) + Eicosapentaenoyl-CoA => Coenzyme A + PA(14:0/20:5(5Z,8Z,11Z,14Z,17Z)); catalysed by 1-Acyl-sn-glycerol-3-phosphate acyltransferase (Agpat2)
4. PA(14:0/20:5(5Z,8Z,11Z,14Z,17Z)) + Water => DG(14:0/20:5(5Z,8Z,11Z,14Z,17Z)/0:0) + Phosphate; catalysed by Phosphatidate phosphatase (Lpin1)
5. DG(14:0/20:5(5Z,8Z,11Z,14Z,17Z)/0:0) + Pentadecanoyl-CoA => TG(14:0/20:5(5Z,8Z,11Z,14Z,17Z)/15:0) + Coenzyme A; catalysed by Diacylglycerol O-acyltransferase